glucose degradation (oxidative) in an organism or community that the file does not name
Subsystem of bin_018 (David-Lee86/min-com-choc), a genome-scale metabolic model of an organism or community that the file does not name. It holds 5 reactions and 15 genes.

- D-glucono-1,5-lactone + H2O -> H+ + D-gluconate in the cytosol. D-Glucono-1,5-lactone lactonohydrolase, encoded by (bin_018_contig10_1066_1320_+) or (bin_018_contig180_10571_10762_-) or (bin_018_contig180_10206_10574_-) or (bin_018_contig180_9691_10200_-).
- D-gluconate + an oxidized electron carrier -> 2-keto-D-gluconate + a reduced two electron carrier in the cytosol. 2-ketogluconate reductase, encoded by (bin_018_contig187_5905_6291_+) or (bin_018_contig187_6545_8992_+).
- 2-keto-D-gluconate + ATP -> H+ + 2-dehydro-6-phospho-D-gluconate + ADP in the cytosol. ATP:2-dehydro-D-gluconate 6-phosphate, no gene assigned.
- 2-dehydro-6-phospho-D-gluconate + NAD(P)H + H+ -> D-gluconate 6-phosphate + NAD(P)+ in the cytosol. 6-Phospho-2-dehydro-D-gluconate:NAD+ 2-oxidoreductase, no gene assigned.
- a ubiquinone [cytosol] + D-glucopyranose [extracellular] -> a ubiquinol [cytosol] + D-glucono-1,5-lactone [extracellular]. D-glucose:ubiquinone oxidoreductase, encoded by (bin_018_contig15_4592_5533_-) or (bin_018_contig78_6406_7590_+) or (bin_018_contig78_5838_6011_+) or (bin_018_contig138_2746_4752_-) or (bin_018_contig15_4092_4427_-) or (bin_018_contig15_3124_3633_-) or (bin_018_contig26_30495_30779_+) or (bin_018_contig26_30776_32914_+) or (bin_018_contig78_7565_7792_+).